Phosphatidylethanolamine Biosynthesis PE(20:0/22:0) (SMP0082528, PW083546)

Organism: Bos taurus
Category: Metabolite Pathway / Metabolic
Propagated by homology from PW016295

Summary:
Phosphatidylethanolamines (PE) are a class of phospholipids that incorporate a phosphoric acid headgroup into a diacylglycerol backbone. They are the second most abundant phospholipid in eukaryotic cell membranes, and contrary to phosphatidylcholine, it is concentrated with phosphatidylserine in the cell membrane's inner leaflet. In the visualization, all enzymes that are dark green in colour are membrane-localized. The first pathway synthesizes phosphatidylethanolamine from ethanolamine via the Kennedy pathway. First, the cytosol-localized enzyme choline/ethanolamine kinase catalyzes the conversion of choline into phosphocholine. Second, choline-phosphate cytidylyltransferase, localized to the endoplasmic reticulum membrane, catalyzes the conversion of phosphocholine to CDP-choline. Last, choline/ethanolaminephosphotransferase catalyzes phosphatidylcholine biosynthesis from CDP-choline. It requires either magnesium or manganese ions as cofactors. Phosphatidylethanolamine is also synthesized from phosphatidylserine at the mitochondrial inner membrane by phosphatidylserine decarboxylase. Phosphatidylserine, itself, is synthesized using a base-exchange reaction with phosphatidylcholine. This reaction is catalyzed by phosphatidylserine synthase which is located in the endoplasmic reticulum membrane.

Steps:
1. Ethanolamine + Adenosine triphosphate => Adenosine diphosphate + Hydrogen Ion + O-Phosphoethanolamine; catalysed by Choline kinase alpha (CHKA); EC 2.7.1.82
2. Cytidine triphosphate + O-Phosphoethanolamine => CDP-Ethanolamine + Pyrophosphate; catalysed by Ethanolamine-phosphate cytidylyltransferase (PCYT2); EC 2.7.7.14
3. CDP-Ethanolamine + DG(20:0/22:0/0:0) => Cytidine monophosphate + PE(20:0/22:0); catalysed by Ethanolaminephosphotransferase 1 (SELENOI)
4. Transport: PE(20:0/22:0) [Endoplasmic Reticulum Membrane] => PE(20:0/22:0) [Mitochondrial Inner Membrane]
5. PC(20:0/22:0) + L-Serine => Choline + PS(20:0/22:0); catalysed by Phosphatidylserine synthase 1 (PTDSS1); EC 2.7.8.-
6. Transport: PS(20:0/22:0) [Endoplasmic Reticulum Membrane] => PS(20:0/22:0) [Mitochondrial Inner Membrane]
7. PS(20:0/22:0) => Carbon dioxide + PE(20:0/22:0); catalysed by Phosphatidylserine decarboxylase proenzyme, mitochondrial (PISD)

Linked pathways:
Phosphatidylcholine Biosynthesis via PC(20:0/22:0)

Proteins:
Phosphatidylserine decarboxylase proenzyme, mitochondrial (PISD, Q58DH2); Ethanolamine-phosphate cytidylyltransferase (PCYT2, Q5EA75); Choline kinase alpha (CHKA, F1MI39); Phosphatidylserine synthase 1 (PTDSS1, Q2KHY9); Ethanolaminephosphotransferase 1 (SELENOI, Q17QM4)

Metabolites:
Adenosine diphosphate; Adenosine triphosphate; CDP-Ethanolamine; Carbon dioxide; Choline; Cytidine monophosphate; Cytidine triphosphate; DG(20:0/22:0/0:0); Ethanolamine; Hydrogen Ion; L-Serine; O-Phosphoethanolamine; PC(20:0/22:0); PE(20:0/22:0); PS(20:0/22:0); Pyrophosphate

References:
PMID 19393038, PMID 16305752, PMID 6859873